# Arginine and proline metabolism - Legionella pneumophila Paris (serogroup 1)
KEGG pathway lpp00330
Organism: Legionella pneumophila Paris (serogroup 1) (Prokaryotes > Bacteria > other Gammaproteobacteria > Legionella)
Derived from the reference map by orthology, which does not show that the pathway is active here.
Class: Metabolism > Amino acid metabolism

Proline biosynthesis, glutamate => proline (module M00015, complete in this genome)
1. L-Glutamate => L-Glutamyl 5-phosphate. ATP + L-Glutamate <=> ADP + L-Glutamyl 5-phosphate (R00239, EC 2.7.2.11). Catalysed by glutamate 5-kinase: proB (lpp1575).
2. L-Glutamyl 5-phosphate => L-Glutamate 5-semialdehyde. L-Glutamate 5-semialdehyde + Orthophosphate + NADP+ <=> L-Glutamyl 5-phosphate + NADPH + H+ (R03313, EC 1.2.1.41). Catalysed by glutamate-5-semialdehyde dehydrogenase: proA (lpp1574).
3. L-Glutamate 5-semialdehyde <=> (S)-1-Pyrroline-5-carboxylate. L-Glutamate 5-semialdehyde <=> (S)-1-Pyrroline-5-carboxylate + H2O (R03314). Non-enzymatic.
4. (S)-1-Pyrroline-5-carboxylate <=> L-Proline. L-Proline + NADP+ <=> (S)-1-Pyrroline-5-carboxylate + NADPH + H+ (R01251, EC 1.5.1.2). Catalysed by pyrroline-5-carboxylate reductase: proC (lpp1997).

Proline degradation, proline => glutamate (module M00970, complete in this genome)
1. L-Proline => (S)-1-Pyrroline-5-carboxylate. L-Proline + Quinone <=> (S)-1-Pyrroline-5-carboxylate + Hydroquinone (R01253, EC 1.5.5.2). Catalysed by RHH-type transcriptional regulator, proline utilization regulon repressor / proline dehydrogenase / delta 1-pyrroline-5-carboxylate dehydrogenase: putA (lpp1661).
2. (S)-1-Pyrroline-5-carboxylate <=> L-Glutamate 5-semialdehyde. L-Glutamate 5-semialdehyde <=> (S)-1-Pyrroline-5-carboxylate + H2O (R03314). Non-enzymatic.
3. L-Glutamate 5-semialdehyde => L-Glutamate. L-Glutamate 5-semialdehyde + NADP+ + H2O <=> L-Glutamate + NADPH + H+ (R13148, EC 1.2.1.88). Catalysed by RHH-type transcriptional regulator, proline utilization regulon repressor / proline dehydrogenase / delta 1-pyrroline-5-carboxylate dehydrogenase: putA.

Arginine succinyltransferase pathway, arginine => glutamate (module M00879, partly present)
1. L-Arginine => N2-Succinyl-L-arginine. Succinyl-CoA + L-Arginine <=> CoA + N2-Succinyl-L-arginine (R00832, EC 2.3.1.109). Catalysed by arginine N-succinyltransferase: astA (lpp1671).
2. N2-Succinyl-L-arginine => N2-Succinyl-L-ornithine. N2-Succinyl-L-arginine + 2 H2O <=> N2-Succinyl-L-ornithine + CO2 + 2 Ammonia (R04189, EC 3.5.3.23). Catalysed by succinylarginine dihydrolase: astB (lpp1673).
3. N2-Succinyl-L-ornithine => N-Succinyl-L-glutamate 5-semialdehyde. Reaction R04217. No gene is listed for this step.
4. N-Succinyl-L-glutamate 5-semialdehyde => N-Succinyl-L-glutamate. N-Succinyl-L-glutamate 5-semialdehyde + NAD+ + H2O <=> N-Succinyl-L-glutamate + NADH + H+ (R05049, EC 1.2.1.71). Catalysed by succinylglutamic semialdehyde dehydrogenase: astD (lpp1672).
5. N-Succinyl-L-glutamate => L-Glutamate. Reaction R00411. No gene is listed for this step.

Further reactions
* L-Arginine => Agmatine. L-Arginine <=> Agmatine + CO2 (R00566, EC 4.1.1.19). Catalysed by arginine decarboxylase: speA (lpp0006).
* (S)-1-Pyrroline-5-carboxylate <=> L-Proline. L-Proline + NAD+ <=> (S)-1-Pyrroline-5-carboxylate + NADH + H+ (R01248, EC 1.5.1.2). Catalysed by pyrroline-5-carboxylate reductase: proC.
* 4-Guanidinobutanamide => 4-Guanidinobutanoate. 4-Guanidinobutanamide + H2O <=> 4-Guanidinobutanoate + Ammonia (R03180, EC 3.5.1.4). Catalysed by amidase: lpp2304, lpp2910.
* Agmatine => N-Carbamoylputrescine. Agmatine + H2O <=> N-Carbamoylputrescine + Ammonia (R01416, EC 3.5.3.12). Catalysed by agmatine deiminase: lpp0005.
* N-Carbamoylputrescine => Putrescine. N-Carbamoylputrescine + H2O <=> Putrescine + CO2 + Ammonia (R01152, EC 3.5.1.53). Catalysed by N-carbamoylputrescine amidase: lpp0007.
* L-Glutamate 5-semialdehyde => L-Glutamate. L-Glutamate 5-semialdehyde + NAD+ + H2O <=> L-Glutamate + NADH + H+ (R00245, EC 1.2.1.88). Catalysed by RHH-type transcriptional regulator, proline utilization regulon repressor / proline dehydrogenase / delta 1-pyrroline-5-carboxylate dehydrogenase: putA.
* (S)-1-Pyrroline-5-carboxylate => L-Glutamate. (S)-1-Pyrroline-5-carboxylate + NAD+ + 2 H2O <=> L-Glutamate + NADH + H+ (R00707, EC 1.2.1.88). Catalysed by RHH-type transcriptional regulator, proline utilization regulon repressor / proline dehydrogenase / delta 1-pyrroline-5-carboxylate dehydrogenase: putA.
* L-1-Pyrroline-3-hydroxy-5-carboxylate => Hydroxyproline. Hydroxyproline + NAD+ <=> L-1-Pyrroline-3-hydroxy-5-carboxylate + NADH + H+ (R03291, EC 1.5.1.2). Catalysed by pyrroline-5-carboxylate reductase: proC.
* L-1-Pyrroline-3-hydroxy-5-carboxylate => Hydroxyproline. Hydroxyproline + NADP+ <=> L-1-Pyrroline-3-hydroxy-5-carboxylate + NADPH + H+ (R03293, EC 1.5.1.2). Catalysed by pyrroline-5-carboxylate reductase: proC.
* L-4-Hydroxyglutamate semialdehyde => L-erythro-4-Hydroxyglutamate. L-erythro-4-Hydroxyglutamate + NADH + H+ <=> L-4-Hydroxyglutamate semialdehyde + NAD+ + H2O (R05051, EC 1.2.1.88). Catalysed by RHH-type transcriptional regulator, proline utilization regulon repressor / proline dehydrogenase / delta 1-pyrroline-5-carboxylate dehydrogenase: putA.
* L-erythro-4-Hydroxyglutamate => (4R)-4-Hydroxy-2-oxoglutarate. L-erythro-4-Hydroxyglutamate + 2-Oxoglutarate <=> (4R)-4-Hydroxy-2-oxoglutarate + L-Glutamate (R05052, EC 2.6.1.1). Catalysed by aspartate aminotransferase: lpp0085, aspB (lpp2598).
* L-erythro-4-Hydroxyglutamate => (4R)-4-Hydroxy-2-oxoglutarate. D-Aspartate + (4R)-4-Hydroxy-2-oxoglutarate <=> Oxaloacetate + L-erythro-4-Hydroxyglutamate (R05053, EC 2.6.1.21). Catalysed by D-alanine transaminase: ala (lpp1467).
* L-1-Pyrroline-3-hydroxy-5-carboxylate => L-erythro-4-Hydroxyglutamate. L-1-Pyrroline-3-hydroxy-5-carboxylate + NAD+ + 2 H2O <=> L-erythro-4-Hydroxyglutamate + NADH + H+ (R04444, EC 1.2.1.88). Catalysed by RHH-type transcriptional regulator, proline utilization regulon repressor / proline dehydrogenase / delta 1-pyrroline-5-carboxylate dehydrogenase: putA.
* L-1-Pyrroline-3-hydroxy-5-carboxylate => L-erythro-4-Hydroxyglutamate. L-1-Pyrroline-3-hydroxy-5-carboxylate + NADP+ + 2 H2O <=> L-erythro-4-Hydroxyglutamate + NADPH + H+ (R04445, EC 1.2.1.88). Catalysed by RHH-type transcriptional regulator, proline utilization regulon repressor / proline dehydrogenase / delta 1-pyrroline-5-carboxylate dehydrogenase: putA.
* Peptide => L-Proline. Peptide + H2O <=> L-Proline + Peptide (R00135, EC 3.4.11.5). Catalysed by proline iminopeptidase: lpp1807.

Modules complete in this genome
* Proline biosynthesis, glutamate => proline (M00015)
* Proline degradation, proline => glutamate (M00970)
